One subsystem of AGORA2 Klebsiella pneumoniae 540 1460, a genome-scale metabolic model of Klebsiella pneumoniae 540 1460, version 2.01: 3 reactions and 2 genes.
Reactions are grouped by the subsystem they have in other AGORA2 strains.

1. 6, 7-Dihydropteridine Reductase, EC 1.5.1.34
   6,7-dihydrobiopterin + H+ + NADH => NAD+ + 5,6,7,8-tetrahydrobiopterin  (cytoplasm)
   Genes: J053_RS19165

2. GTP Cyclohydrolase I, EC 3.5.4.16
   GTP + H2O => 7,8-dihydroneopterin 3-triphosphate(4-) + Formate + H+  (cytoplasm)
   Genes: 1304923.3.1506_1.peg

3. NADPH:6, 7-Dihydropteridine Oxidoreductase Ec:1.5.1.34
   6,7-dihydrobiopterin + H+ + NADPH => NADP+ + 5,6,7,8-tetrahydrobiopterin  (cytoplasm)
   Genes: J053_RS19165

Genes: J053_RS19165, 1304923.3.1506_1.peg

Subsystem: Tetrahydrobiopterin metabolism